# Cardiolipin Biosynthesis CL(a-13:0/i-19:0/18:2(9Z,11Z)/i-12:0)[rac] (SMP0523825)

Organism: Mus musculus
Category: Metabolite Pathway / Metabolic

## Description
Cardiolipin (CL) is an important component of the inner mitochondrial membrane where it constitutes about 20% of the total lipid composition. It is essential for the optimal function of numerous enzymes that are involved in mitochondrial energy metabolism (Wikipedia). Cardiolipin biosynthesis occurs mainly in the mitochondria, but there also exists an alternative synthesis route for CDP-diacylglycerol that takes place in the endoplasmic reticulum. This second route may supplement this pathway. All membrane-localized enzymes are coloured dark green in the image. First, dihydroxyacetone phosphate (or glycerone phosphate) from glycolysis is used by the cytosolic enzyme glycerol-3-phosphate dehydrogenase [NAD(+)] to synthesize sn-glycerol 3-phosphate. Second, the mitochondrial outer membrane enzyme glycerol-3-phosphate acyltransferase esterifies an acyl-group to the sn-1 position of sn-glycerol 3-phosphate to form 1-acyl-sn-glycerol 3-phosphate (lysophosphatidic acid or LPA). Third, the enzyme 1-acyl-sn-glycerol-3-phosphate acyltransferase converts LPA into phosphatidic acid (PA or 1,2-diacyl-sn-glycerol 3-phosphate) by esterifying an acyl-group to the sn-2 position of the glycerol backbone. PA is then transferred to the inner mitochondrial membrane to continue cardiolipin synthesis. Fourth, magnesium-dependent phosphatidate cytidylyltransferase catalyzes the conversion of PA into CDP-diacylglycerol. Fifth, CDP-diacylglycerol--glycerol-3-phosphate 3-phosphatidyltransferase synthesizes phosphatidylglycerophosphate (PGP). Sixth, phosphatidylglycerophosphatase and protein-tyrosine phosphatase dephosphorylates PGP to form phosphatidylglycerol (PG). Last, cardiolipin synthase catalyzes the synthesis of cardiolipin by transferring a phosphatidyl group from a second CDP-diacylglycerol to PG. It requires a divalent metal cation cofactor.

## References
PMID 3027100, PMID 3755721, PMID 3015943, PMID 1721057, PMID 16682971, PMID 16141072